One subsystem of SRR9220790.asm1 (Gibbons-Lab/2021_microbiome_course_data), a genome-scale metabolic model of an organism or community that the file does not name: 211 reactions and 244 genes.
The model file names no subsystems; reactions are grouped by the subsystem or pathway that their identifiers have in BiGG, VMH, KEGG or MetaCyc, so a group may be only a fragment of its pathway.

- (S)-Propane-1,2-diol [extracellular space] ⇌ (S)-Propane-1,2-diol [cytosol]. S-Propane-1,2-diol facilitated transport, encoded by k141_3_29.
- H+ + L-Lactaldehyde + NADH ⇌ (S)-Propane-1,2-diol + NAD+ in the cytosol. Lacaldehyde reductase (S-propane-1,2-diol forming) (EC 1.1.1.77), encoded by k141_223_15 or k141_240_77.
- 3-Hydroxypropanal + H+ + NADPH ⇌ 1,3-Propanediol + NADP+ in the cytosol. 1,3-propanediol dehydrogenase, encoded by k141_122_23.
- 2-Dehydro-D-gluconate + H+ + NADH → D-Gluconate + NAD+ in the cytosol. 2-dehydro-D-gluconate reductase (NADH), encoded by k141_200_17.
- D-Gluconate + NAD+ ⇌ 5-Dehydro-D-gluconate + H+ + NADH in the cytosol. 5-keto-D-gluconate 5-reductase, encoded by k141_240_31 or k141_69_121.
- 5-Dehydro-D-gluconate + H+ + NADPH → D-Gluconate + NADP+ in the cytosol. 5-dehydro-D-gluconate reductase (EC 1.1.1.69), encoded by k141_240_31 or k141_69_121.
- ATP + D-Gluconate → 6-Phospho-D-gluconate + ADP + H+ in the cytosol. Gluconokinase (EC 2.7.1.12), encoded by k141_163_97 or k141_69_123.
- 6-Phospho-D-gluconate + H2O → D-Gluconate + Phosphate in the cytosol. Phosphogluconate phosphatase, encoded by k141_22_32 or k141_69_34.
- 5-Dehydro-D-gluconate + H+ + NADH ⇌ L-Idonate + NAD+ in the cytosol. L-idonate 5-dehydrogenase (EC 1.1.1.264, 1.1.1.366), no gene assigned.
- 2-Dehydro-D-gluconate + H+ + NADPH → D-Gluconate + NADP+ in the cytosol. 2-dehydro-D-gluconate reductase (NADPH) (EC 1.1.1.215), encoded by k141_200_17.
- 2-Hydroxyhepta-2-4-dienedioate + H2O → 2,4-Dihydroxyhept-2-enedioate in the cytosol. 2hh24dd hydratase, encoded by k141_223_9.
- 2,4-Dihydroxyhept-2-enedioate → Pyruvate + Succinic semialdehyde in the cytosol. 2,4-dihydroxyhept-2-ene-1,7-dioic acid aldolase (EC 4.1.2.52), encoded by k141_115_60.
- 2-Dehydro-3-deoxy-D-galactonate 6-phosphate ⇌ Glyceraldehyde 3-phosphate + Pyruvate in the cytosol. 2-dehydro-3-deoxy-6-phosphogalactonate aldolase (EC 4.1.2.21, 4.1.2.55), encoded by k141_220_16.
- Glyceraldehyde 3-phosphate + H2O → D-Glyceraldehyde + Phosphate in the cytosol. Glyceraldehyde-3-phosphate phosphatase, encoded by k141_104_36.
- D-Glyceraldehyde + H+ + NADH ⇌ Glycerol + NAD+ in the cytosol. Alcohol dehydrogenase (glycerol) (EC 1.1.1.21, 1.1.1.72), encoded by k141_122_23 or k141_130_2 or k141_146_22 or k141_150_10 or k141_217_11 or k141_217_13 or k141_223_15 or k141_253_24.
- Glycerol + NAD+ → Dihydroxyacetone + H+ + NADH in the cytosol. Glycerol dehydrogenase (EC 1.1.1.6), encoded by k141_163_168 or k141_207_28 or k141_3_51.
- Dihydroxyacetone + Phosphoenolpyruvate → Dihydroxyacetone phosphate + Pyruvate in the cytosol. Dihydroxyacetone phosphotransferase (EC 2.7.1.121), encoded by (k141_78_36 and k141_78_37) or (k141_261_14 and k141_78_36 and k141_78_37) or (k141_261_13 and k141_261_14 and k141_78_36 and k141_78_37 and k141_78_38).
- Dihydroxyacetone phosphate + H2O → Dihydroxyacetone + Phosphate in the cytosol. Alkaline phosphatase (EC 3.1.3.1, 3.1.3.2), encoded by k141_223_34 or k141_69_34.
- L-Fuculose 1-phosphate ⇌ Dihydroxyacetone phosphate + L-Lactaldehyde in the cytosol. L-fuculose 1-phosphate aldolase (EC 4.1.2.17), encoded by k141_240_76 or k141_43_6 or k141_69_81.
- Glycerol 3-phosphate + NADP+ ⇌ Dihydroxyacetone phosphate + H+ + NADPH in the cytosol. Glycerol-3-phosphate dehydrogenase (NADP) (EC 1.1.1.94), encoded by k141_274_55.
- L-Rhamnulose 1-phosphate ⇌ Dihydroxyacetone phosphate + L-Lactaldehyde in the cytosol. Rhamnulose-1-phosphate aldolase (EC 4.1.2.19), encoded by k141_3_3 or k141_3_5.
- D-Tagatose 1,6-biphosphate ⇌ Dihydroxyacetone phosphate + Glyceraldehyde 3-phosphate in the cytosol. Tagatose-bisphosphate aldolase (EC 4.1.2.40), encoded by k141_74_41 or (k141_146_13 and k141_229_2) or (k141_146_13 and k141_74_34) or (k141_229_2 and k141_229_3) or (k141_74_34 and k141_74_41).
- H2O + L-Lactaldehyde + NAD+ → 2 H+ + L-Lactate + NADH in the cytosol. Lactaldehyde dehydrogenase (EC 1.2.1.22), encoded by k141_120_12 or k141_217_13 or k141_241_51 or k141_2_9.
- H+ + L-Lactaldehyde + NADPH → (S)-Propane-1,2-diol + NADP+ in the cytosol. Lacaldehyde reductase (S-propane-1,2-diol forming), encoded by k141_214_5.
- Methylisocitrate ⇌ Pyruvate + Succinate in the cytosol. Methylisocitrate lyase (EC 4.1.3.30), encoded by k141_45_13.
- 3-Methylbutanoic acid + Succinyl-CoA ⇌ Isovaleryl-CoA + Succinate in the cytosol. 3-oxoacid CoA-transferase (Succinyl-CoA: 3-methylbutanoate), encoded by k141_116_4.
- FAD + Isovaleryl-CoA ⇌ 3-Methylbut-2-enoyl-CoA + FADH2 in the cytosol. 3-Methylbutanoyl-CoA:(acceptor) 2,3-oxidoreductase (EC 1.3.8.4, 1.3.8.7, 1.3.99.10), encoded by k141_273_72.
- Propanoyl-CoA + Succinate → Propionate (n-C3:0) + Succinyl-CoA in the cytosol. Propanoyl-CoA: succinate CoA-transferase (EC 2.8.3.1), encoded by k141_116_4.
- ATP + CoA + Propionate (n-C3:0) → ADP + Phosphate + Propanoyl-CoA in the cytosol. Acetate-CoA ligase (ADP-forming) (EC 6.2.1.13), encoded by k141_43_135.
- H2O + Oxaloacetate + Propanoyl-CoA → 2-Methylcitrate + CoA + H+ in the cytosol. 2-methylcitrate synthase (EC 2.3.3.5), encoded by k141_212_167.
- 2-Methylcitrate → Cis-2-Methylaconitate + H2O in the cytosol. 2-methylcitrate dehydratase (EC 4.2.1.79), no gene assigned.
- Cis-2-Methylaconitate + H2O ⇌ Methylisocitrate in the cytosol. 2-methylisocitrate dehydratase (EC 4.2.1.99), encoded by k141_212_110 or k141_234_19 or k141_241_22.
- NADP+ + Propanoyl-CoA ⇌ H+ + NADPH + Propenoyl-CoA in the cytosol. Propanoyl-CoA:NADP+ 2-oxidoreductase (EC 1.3.1.-, 1.3.1.84), encoded by k141_146_22.
- Phosphate + Propanoyl-CoA → CoA + Propanoyl phosphate in the cytosol. Phosphate acetyltransferase (EC 2.3.1.222, 2.3.1.8), encoded by k141_115_110 or k141_120_4 or k141_136_4.
- ADP + Propanoyl phosphate ⇌ ATP + Propionate (n-C3:0) in the cytosol. Propionate kinase (EC 2.7.2.15), encoded by k141_104_204 or k141_115_109 or k141_120_9 or k141_74_20.
- Succinyl-CoA → (S)-Methylmalonyl-CoA in the cytosol. Methylmalonyl-CoA mutase, encoded by k141_116_7.
- H+ + (S)-Methylmalonyl-CoA → CO2 + Propanoyl-CoA in the cytosol. Methylmalonyl-CoA decarboxylase (EC 4.1.1.41, 4.1.1.9), encoded by k141_116_5.
- (R)-Methylmalonyl-CoA ⇌ (S)-Methylmalonyl-CoA in the cytosol. Methylmalonyl-CoA epimerase (EC 5.1.99.1), no gene assigned.
- Succinyl-CoA → (R)-Methylmalonyl-CoA in the cytosol. Methylmalonyl-CoA mutase (EC 5.4.99.2), encoded by k141_116_7.
- ATP + Glycerol → ADP + Glycerol 3-phosphate + H+ in the cytosol. Glycerol kinase (EC 2.7.1.30), encoded by k141_240_73 or k141_3_28 or k141_69_123.
- Glycerol 3-phosphate + H2O → Glycerol + Phosphate in the cytosol. Glycerol-3-phosphatase (EC 3.1.3.2, 3.1.3.21), encoded by k141_115_106 or k141_212_57 or k141_264_29.
- 3-hydroxycinnamic acid + H+ + NADH + O2 → 2,3-dihydroxicinnamic acid + H2O + NAD+ in the cytosol. 3-hydroxycinnamate hydroxylase (EC 1.14.13.127), encoded by k141_223_6.
- 2,3-dihydroxicinnamic acid + O2 → H+ + 2-hydroxy-6-ketononatrienedioate in the cytosol. 2,3-dihydroxycinnamate 1,2-dioxygenase (EC 1.13.11.16), encoded by k141_223_7.
- H2O + 2-hydroxy-6-ketononatrienedioate → Fumarate + H+ + 2-Oxopent-4-enoate in the cytosol. 2-hydroxy-6-ketononotrienedioate hydrolase (EC 3.7.1.14), encoded by k141_223_8.
- H2O + 2-Oxopent-4-enoate → 4-Hydroxy-2-oxopentanoate in the cytosol. 2-oxopent-4-enoate hydratase (EC 4.2.1.80), encoded by k141_223_9.
- 4-Hydroxy-2-oxopentanoate → Acetaldehyde + Pyruvate in the cytosol. 4-hydroxy-2-oxopentanoate aldolase (EC 4.1.2.n4, 4.1.3.39), encoded by k141_223_11.
- Acetaldehyde + H2O + NAD+ → Acetate + 2 H+ + NADH in the cytosol. Aldehyde dehydrogenase (acetaldehyde, NAD) (EC 1.2.1.3, 1.2.1.5), encoded by k141_104_55 or k141_120_12 or k141_217_13 or k141_241_51 or k141_261_43 or k141_69_4.
- Acetaldehyde + H2O + NADP+ → Acetate + 2 H+ + NADPH in the cytosol. Aldehyde dehydrogenase (acetaldehyde, NADP) (EC 1.2.1.-, 1.2.1.4, 1.2.1.5), encoded by k141_120_12 or k141_122_17 or k141_122_23 or k141_214_5 or k141_217_13 or k141_228_15 or k141_241_51.
- 3-(3-hydroxy-phenyl)propionate + H+ + NADH + O2 → 3-(2,3-Dihydroxyphenyl)propanoate + H2O + NAD+ in the cytosol. 3-(3-hydroxy-phenyl)propionate hydroxylase (EC 1.14.13.127), encoded by k141_223_6.
- 3-(2,3-Dihydroxyphenyl)propanoate + O2 → H+ + 2-Hydroxy-6-oxonona-2,4-diene-1,9-dioate in the cytosol. 2,3-dihydroxypheylpropionate 1,2-dioxygenase (EC 1.13.11.16), encoded by k141_223_7.
- H2O + 2-Hydroxy-6-oxonona-2,4-diene-1,9-dioate → H+ + 2-Oxopent-4-enoate + Succinate in the cytosol. 2-hydroxy-6-ketonona-2,4-dienedioic acid hydrolase (EC 3.7.1.14), encoded by k141_223_8.
- 1,4-alpha-D-glucan → Maltohexaose in the cytosol. Alpha-amylase, encoded by k141_104_230.
- Maltose + Maltohexaose → D-Glucose + Maltoheptaose in the cytosol. Amylomaltase (maltohexaose) (EC 2.4.1.25), encoded by k141_163_74.
- D-Glucose ⇌ D-Fructose in the cytosol. Xylose isomerase (EC 5.3.1.5), encoded by k141_200_31.
- ATP + D-Fructose → ADP + D-Fructose 6-phosphate + H+ in the cytosol. Hexokinase (D-fructose:ATP) (EC 2.7.1.1, 2.7.1.4), encoded by k141_104_81 or k141_146_17 or k141_223_45 or k141_267_6.
- Allulose 6-phosphate ⇌ D-Fructose 6-phosphate in the cytosol. Allulose 6-phosphate epimerase (EC 5.1.3.-), encoded by k141_43_116.
- D-Fructose 6-phosphate + H2O → D-Fructose + Phosphate in the cytosol. D-fructose 6-phosphate phosphatase, encoded by k141_115_106 or k141_212_57 or k141_220_12 or k141_69_34 or k141_79_58.
- D-Mannitol 1-phosphate + NAD+ ⇌ D-Fructose 6-phosphate + H+ + NADH in the cytosol. Mannitol-1-phosphate 5-dehydrogenase (EC 1.1.1.17), encoded by k141_217_4.
- D-Mannose 6-phosphate ⇌ D-Fructose 6-phosphate in the cytosol. Mannose-6-phosphate isomerase (EC 5.3.1.8), encoded by k141_189_2 or k141_198_44.
- NAD+ + D-Sorbitol 6-phosphate ⇌ D-Fructose 6-phosphate + H+ + NADH in the cytosol. Sorbitol-6-phosphate dehydrogenase (EC 1.1.1.140), encoded by k141_69_45.
- H2O + Maltoheptaose → D-Glucose + Maltohexaose in the cytosol. Maltodextrin glucosidase (maltoheptaose) (EC 3.2.1.20), encoded by k141_210_12 or k141_212_61 or k141_225_13.
- H2O + Maltohexaose → D-Glucose + Maltopentaose in the cytosol. Maltodextrin glucosidase (maltohexaose) (EC 3.2.1.20), encoded by k141_210_12 or k141_212_61 or k141_225_13.
- Maltose + Maltopentaose → D-Glucose + Maltohexaose in the cytosol. Amylomaltase (maltopentaose) (EC 2.4.1.25), encoded by k141_163_74.
- Maltohexaose + Phosphate ⇌ D-Glucose 1-phosphate + Maltopentaose in the cytosol. Maltodextrin phosphorylase (maltohexaose) (EC 2.4.1.1), encoded by k141_163_75.
- Maltopentaose + Phosphate ⇌ D-Glucose 1-phosphate + Maltotetraose in the cytosol. Maltodextrin phosphorylase (maltopentaose) (EC 2.4.1.1), encoded by k141_163_75.
- Maltoheptaose + Phosphate ⇌ D-Glucose 1-phosphate + Maltohexaose in the cytosol. Maltodextrin phosphorylase (maltoheptaose) (EC 2.4.1.1), encoded by k141_163_75.
- D-Glucose 1-phosphate ⇌ D-Glucose 6-phosphate in the cytosol. Phosphoglucomutase (EC 5.4.2.2, 5.4.2.5, 5.4.2.8), encoded by k141_163_169 or k141_198_45 or k141_241_63 or k141_264_42 or k141_274_51 or k141_63_47 or k141_69_34.
- Fructoselysine Phosphate + H2O ⇌ D-Glucose 6-phosphate + L-Lysine in the cytosol. Fructoselysine phosphate deglycase, no gene assigned.
- D-Glucose 6-phosphate + UDPglucose → H+ + Alpha,alpha'-Trehalose 6-phosphate + UDP in the cytosol. Alpha,alpha-trehalose-phosphate synthase (UDP-forming) (EC 2.4.1.15), encoded by k141_104_203.
- H2O + Alpha,alpha'-Trehalose 6-phosphate → D-Glucose 6-phosphate + D-Glucose in the cytosol. Trehalose-6-phosphate hydrolase (EC 3.2.1.122, 3.2.1.93), encoded by k141_210_12.
- H2O + Alpha,alpha'-Trehalose 6-phosphate → Phosphate + Trehalose in the cytosol. Trehalose-phosphatase (EC 3.1.3.12), encoded by k141_104_203 or k141_104_204 or k141_241_62 or k141_74_20.
- Trehalose ⇌ Maltose in the cytosol. Maltose trehalose isomerase (EC 5.4.99.16), encoded by k141_210_12 or k141_217_34.
- Maltose + Maltotriose → D-Glucose + Maltotetraose in the cytosol. Amylomaltase (maltotriose) (EC 2.4.1.25), encoded by k141_163_74.
- Maltose + Maltotetraose → D-Glucose + Maltopentaose in the cytosol. Amylomaltase (maltotetraose) (EC 2.4.1.25), encoded by k141_163_74.
- H2O + Maltopentaose → D-Glucose + Maltotetraose in the cytosol. Maltodextrin glucosidase (maltopentaose) (EC 3.2.1.20, 3.2.1.74), encoded by k141_210_12 or k141_212_61 or k141_225_13.
- H2O + Maltotetraose → D-Glucose + Maltotriose in the cytosol. Maltodextrin glucosidase (maltotetraose), encoded by k141_210_12 or k141_212_61 or k141_225_13.
- H2O + Maltotriose → D-Glucose + Maltose in the cytosol. Maltodextrin glucosidase (maltotriose) (EC 3.2.1.20), encoded by k141_210_12 or k141_212_61 or k141_225_13.
- H2O + Trehalose → 2 D-Glucose in the cytosol. Alpha,alpha-trehalase (EC 3.2.1.28), encoded by k141_118_3 or k141_78_39.
- Phosphate + Trehalose → D-Glucose 1-phosphate + D-Glucose in the cytosol. TREP, encoded by k141_241_62.
- Alpha-D-Galactose 1-phosphate + UDPglucose ⇌ D-Glucose 1-phosphate + UDPgalactose in the cytosol. UDPglucose--hexose-1-phosphate uridylyltransferase (EC 2.7.7.12), encoded by k141_212_124.
- UDPglucose ⇌ UDPgalactose in the cytosol. UDPglucose 4-epimerase (EC 5.1.3.2), encoded by k141_198_52 or k141_212_123 or k141_274_45.
- 1,4-alpha-D-glucan → Maltohexaose in the periplasm. Alpha-amylase (periplasm), encoded by k141_217_34.
- Arbutin 6-phosphate + H2O → D-Glucose 6-phosphate + Hydroquinone in the cytosol. Arbutin 6-phosphate glucohydrolase (EC 3.2.1.86), encoded by k141_104_43 or k141_109_24 or k141_116_24 or k141_69_56 or (k141_104_43 and k141_116_24).
- N-acetylmuramate 6-phosphate + H2O → N-Acetyl-D-glucosamine 6-phosphate + D-Lactate in the cytosol. N-acetylmuramate 6-phosphate hydrolase (EC 4.2.1.126), encoded by k141_261_25.
- N-Acetyl-D-glucosamine 6-phosphate + H2O → Acetate + D-Glucosamine 6-phosphate in the cytosol. N-acetylglucosamine-6-phosphate deacetylase (EC 3.5.1.25), encoded by k141_264_31 or k141_74_39.
- D-Glucosamine 6-phosphate + H2O → D-Fructose 6-phosphate + Ammonium in the cytosol. Glucosamine-6-phosphate deaminase (EC 3.5.99.6), encoded by k141_264_32 or k141_63_76.
- N-Acetyl-D-mannosamine 6-phosphate ⇌ N-Acetyl-D-glucosamine 6-phosphate in the cytosol. N-acetylmannosamine 6-phosphate epimerase (EC 5.1.3.9), encoded by k141_63_5.
- N-Acetylneuraminate → N-Acetyl-D-mannosamine + Pyruvate in the cytosol. N-Acetylneuraminate lyase (EC 4.1.3.3), encoded by k141_63_3.
- N-Acetyl-D-mannosamine + ATP → N-Acetyl-D-mannosamine 6-phosphate + ADP + H+ in the cytosol. N-acetyl-D-mannosamine kinase (EC 2.7.1.60), encoded by k141_63_6.
- Adenosine + H2O → Adenine + D-Ribose in the cytosol. Adenosine hydrolase (EC 3.2.2.1, 3.2.2.7, 3.2.2.8), encoded by k141_203_30 or k141_264_15 or k141_273_81.
- ATP + D-Ribose → ADP + H+ + Alpha-D-Ribose 5-phosphate in the cytosol. Ribokinase (EC 2.7.1.15), encoded by k141_227_26 or k141_64_6.
- Alpha-D-Ribose 1-phosphate ⇌ Alpha-D-Ribose 5-phosphate in the cytosol. Phosphopentomutase (EC 5.4.2.2, 5.4.2.7), encoded by k141_137_29 or k141_163_37 or k141_198_45 or k141_63_47.
- H2O + Alpha-D-Ribose 5-phosphate → Phosphate + D-Ribose in the cytosol. Ribose 5-phosphate phosphatase, encoded by k141_115_106 or k141_212_57 or k141_220_12 or k141_264_29 or k141_69_34.
- Butanol + NAD+ ⇌ Butanal + H+ + NADH in the cytosol. Alcohol dehydrogenase (butanol) (EC 1.1.1.-), encoded by k141_130_2 or k141_217_11.
- Butanal + H2O + NAD+ → Butyrate (n-C4:0) + 2 H+ + NADH in the cytosol. Aldehyde dehydrogenase (butanal, NAD), encoded by k141_241_51.
- Acetyl-CoA + Butyrate (n-C4:0) → Acetate + Butanoyl-CoA in the cytosol. Acetyl-CoA:butyrate-CoA transferase (EC 2.8.3.8), encoded by k141_115_31 and k141_115_32.
- H2O + NAD+ + Phenylacetaldehyde ⇌ 2 H+ + NADH + Phenylacetic acid in the cytosol. Aldehyde dehydrogenase (phenylacetaldehyde, NAD) (EC 1.2.1.39, 1.2.1.5), encoded by k141_120_12 or k141_217_13 or k141_241_51 or k141_2_33.
- H2O + NADP+ + Propanal → 2 H+ + NADPH + Propionate (n-C3:0) in the cytosol. Aldehyde dehydrogenase (propanal, NADP), encoded by k141_122_23 or k141_214_5 or k141_217_13.
- D-Allose + ATP → ADP + D-Allose 6-phosphate + H+ in the cytosol. Allose kinase (EC 2.7.1.55), encoded by k141_43_117.
- D-Allose 6-phosphate ⇌ Allulose 6-phosphate in the cytosol. Allose 6-phosphate isomerase (EC 5.3.1.6), encoded by k141_43_110.
- Allantoate + 2 H2O + 2 H+ → CO2 + 2 Ammonium + (-)-Ureidoglycolate in the cytosol. Allantoate amidohydrolase (EC 3.5.3.9), encoded by k141_106_17 or k141_106_18.
- D-Altronate → 2-Dehydro-3-deoxy-D-gluconate + H2O in the cytosol. Altronate hydrolase (EC 4.2.1.7), encoded by k141_216_7.
- 2-Dehydro-3-deoxy-D-gluconate + ATP → 2-Dehydro-3-deoxy-D-gluconate 6-phosphate + ADP + H+ in the cytosol. 2-dehydro-3-deoxygluconokinase (EC 2.7.1.178, 2.7.1.45), encoded by k141_219_3 or k141_267_6 or k141_64_6.
- D Arabinose ⇌ D-Ribulose in the cytosol. L-fucose isomerase (EC 5.3.1.3), encoded by k141_240_74.
- L-Arabinose ⇌ L-Ribulose in the cytosol. L-arabinose isomerase (EC 5.3.1.4, 5.3.1.5), encoded by k141_273_49.
- ATP + L-Ribulose → ADP + H+ + L-Ribulose 5-phosphate in the cytosol. L-ribulokinase (L-ribulose) (EC 2.7.1.16), encoded by k141_240_73 or k141_273_48.
- L-Ribulose 5-phosphate ⇌ D-Xylulose 5-phosphate in the cytosol. L-ribulose-phosphate 4-epimerase (EC 5.1.3.4), encoded by k141_163_43 or k141_217_22 or k141_273_50 or k141_43_6.
- L-ascorbate-6-phosphate + H2O → 3-keto-L-gulonate-6-phosphate + H+ in the cytosol. L-ascorbate 6-phosphate lactonase (EC 3.1.1.-), encoded by k141_43_12.
- 3-keto-L-gulonate-6-phosphate + H+ → CO2 + L-Xylulose 5-phosphate in the cytosol. 3-keto-L-gulonate 6-phosphate decarboxylase (EC 4.1.1.85), encoded by k141_217_24 or k141_43_8.
- L-Xylulose 5-phosphate → L-Ribulose 5-phosphate in the cytosol. L-xylulose 5-phosphate 3-epimerase (EC 5.-.-.-, 5.1.3.22), encoded by k141_217_23 or k141_43_7.
- 6-Phospho-beta-D-glucosyl-(1,4)-D-glucose + H2O → D-Glucose 6-phosphate + D-Glucose in the cytosol. 6-phospho-beta-glucosidase, encoded by k141_104_43 or k141_109_24 or k141_116_24 or k141_69_56.
- Cyclic diguanosine monophosphate + H2O → 5-Phosphoguanylyl(3->5)guanosine + H+ in the cytosol. 3,5-cyclic-nucleotide phosphodiesterase, encoded by k141_104_140 or k141_115_30 or k141_133_13 or k141_136_46 or k141_150_21 or k141_198_11 or k141_241_32 or k141_267_5 or k141_267_9.
- Trans-Cinnamate + H+ + NADH + O2 → Cis-3-(3-carboxyethenyl)-3,5-cyclohexadiene-1,2-diol + NAD+ in the cytosol. Cinnamate dioxygenase (EC 1.14.12.19), encoded by k141_253_17 and k141_253_18 and k141_253_19 and k141_253_21.
- Cis-3-(3-carboxyethenyl)-3,5-cyclohexadiene-1,2-diol + NAD+ → 2,3-dihydroxicinnamic acid + H+ + NADH in the cytosol. 2,3-dihydroxycinnamate dehydrogenase (EC 1.3.1.87), encoded by k141_253_20.
- Cytidine + H2O → Cytosine + D-Ribose in the cytosol. Cytidine hydrolase (EC 3.2.2.3, 3.2.2.8), encoded by k141_203_30 or k141_264_15 or k141_273_81.
- 2,3-diaminopropionate + H2O + H+ → 2 Ammonium + Pyruvate in the cytosol. 2,3-diaminopropionate amonnia lyase (EC 4.3.1.15), no gene assigned.
- Diacetylchitobiose-6-phosphate + H2O → N-Acetyl-D-glucosamine 6-phosphate + N-Acetyl-D-glucosamine in the cytosol. Diacetylchitobiose-6-phosphate hydrolase, encoded by k141_104_43.
- 2,5-diketo-D-gluconate + H+ + NADPH → 2-Dehydro-L-gulonate + NADP+ in the cytosol. 2,5-diketo-D-gluconate reductase, encoded by k141_122_24 or k141_218_91.
- 2-Dehydro-L-gulonate + H+ + NADH → D-Gluconate + NAD+ in the cytosol. 2-Dehydro-L-gulonate reductase to gluconate (NADH), encoded by k141_200_17.
- 2-Dehydro-L-gulonate + H+ + NADPH → D-Gluconate + NADP+ in the cytosol. 2-Dehydro-L-gulonate reductase to gluconate (NADPH), encoded by k141_200_17.
- 2-Dehydro-L-gulonate + H+ + NADH → L-Idonate + NAD+ in the cytosol. 2-dehydro-L-gulonate reductase (NADH), encoded by k141_200_17.
- 2-Dehydro-L-gulonate + H+ + NADPH → L-Idonate + NADP+ in the cytosol. 2-dehydro-L-gulonate reductase (NADPH), encoded by k141_200_17.
- 2,5-diketo-D-gluconate + H+ + NADH → 5-Dehydro-D-gluconate + NAD+ in the cytosol. 2,5-diketo-D-gluconate reductase (NADH), encoded by k141_200_17.
- 2,5-diketo-D-gluconate + H+ + NADPH → 5-Dehydro-D-gluconate + NADP+ in the cytosol. 2,5-diketo-D-gluconate reductase (NADPH) (EC 1.1.1.215), encoded by k141_200_17.
- ATP + Deoxyribose → 2-Deoxy-D-ribose 5-phosphate + ADP + H+ in the cytosol. Deoxyribokinase (EC 2.7.1.15), encoded by k141_227_26 or k141_64_6.
- 2-Deoxy-D-ribose 5-phosphate → Acetaldehyde + Glyceraldehyde 3-phosphate in the cytosol. Deoxyribose-phosphate aldolase (EC 4.1.2.4), encoded by k141_137_31.
- 2-Deoxy-D-ribose 1-phosphate ⇌ 2-Deoxy-D-ribose 5-phosphate in the cytosol. Phosphopentomutase 2 (deoxyribose) (EC 5.4.2.7), encoded by k141_137_29.
- D-tartrate → H2O + Oxaloacetate in the cytosol. D(-)-tartrate dehydratase (EC 4.2.1.81), encoded by k141_189_1 or k141_43_79 or k141_69_113.
- D-Fructose 1-phosphate + H2O → D-Fructose + Phosphate in the cytosol. D-fructose 1-phosphate phosphatase, encoded by k141_115_106 or k141_212_57 or k141_220_12 or k141_69_34.
- L-Fucose ⇌ L-fuculose in the cytosol. L-fucose isomerase (EC 5.3.1.3), encoded by k141_240_74.
- ATP + L-fuculose → ADP + L-Fuculose 1-phosphate + H+ in the cytosol. L-fuculokinase (EC 2.7.1.51), encoded by k141_240_73.
- H2O + Sucrose 6-phosphate → D-Fructose + D-Glucose 6-phosphate in the cytosol. Beta-fructofuranosidase (EC 3.2.1.26), no gene assigned.
- ATP + D-Fructose 1-phosphate → ADP + D-Fructose 1,6-bisphosphate + H+ in the cytosol. Fructose-1-phosphate kinase (EC 2.7.1.56), encoded by k141_133_22.
- ATP + Fructoselysine → ADP + Fructoselysine Phosphate + H+ in the cytosol. Fructoselysine Kinase, no gene assigned.
- Glycerol 2-phosphate + H2O → Glycerol + Phosphate in the cytosol. Glycerol-2-phosphate phosphatase (EC 3.1.3.19), encoded by k141_253_12.
- Glycerol 2-phosphate + H2O → Glycerol + Phosphate in the periplasm. Glycerol 2-phosphate phosphatase (periplasmic) (EC 3.1.3.19), encoded by k141_223_34 or k141_75_17.
- D-Galactarate → 5-Dehydro-4-deoxy-D-glucarate + H2O in the cytosol. Galactarate dehydratase (EC 4.2.1.42), encoded by k141_3_66 or k141_74_30.
- 5-Dehydro-4-deoxy-D-glucarate → 2-Hydroxy-3-oxopropanoate + Pyruvate in the cytosol. 5-dehydro-4-deoxyglucarate aldolase (EC 4.1.2.20), encoded by k141_74_28.
- Hydroxypyruvate ⇌ 2-Hydroxy-3-oxopropanoate in the cytosol. Hydroxypyruvate isomerase (EC 5.3.1.22), encoded by k141_228_6 or k141_69_82.
- 2-Hydroxy-3-oxopropanoate + H+ + NADH ⇌ (R)-Glycerate + NAD+ in the cytosol. Tartronate semialdehyde reductase (EC 1.1.1.60), encoded by k141_228_5 or k141_74_27.
- L-Galactonate + NAD+ → H+ + NADH + D-Tagaturonate in the cytosol. L-galactonate oxidoreductase (EC 1.1.1.), encoded by k141_137_54.
- D-Galacturonate ⇌ D-Tagaturonate in the cytosol. Glucuronate isomerase (D-galacturonate) (EC 5.3.1.12), encoded by k141_216_6.
- D-Altronate + NAD+ ⇌ H+ + NADH + D-Tagaturonate in the cytosol. Tagaturonate reductase (EC 1.1.1.58), encoded by k141_109_12.
- D-Galactonate → 2-Dehydro-3-deoxy-D-galactonate + H2O in the cytosol. Galactonate dehydratase (EC 4.2.1.140, 4.2.1.6), encoded by k141_220_17.
- 2-Dehydro-3-deoxy-D-galactonate + ATP → 2-Dehydro-3-deoxy-D-galactonate 6-phosphate + ADP + H+ in the cytosol. 2-dehydro-3-deoxygalactonokinase (EC 2.7.1.178, 2.7.1.58), encoded by k141_220_15.
- Beta D-Galactose → D-Galactose in the periplasm. Aldose-1-epimerase (EC 5.1.3.3), encoded by k141_212_126.
- H2O + Melibiose → D-Galactose + D-Glucose in the cytosol. A-galactosidase (melibiose) (EC 3.2.1.22), encoded by k141_212_61 or k141_225_13 or k141_43_81.
- ATP + D-Galactose ⇌ ADP + Alpha-D-Galactose 1-phosphate + H+ in the cytosol. Galactokinase (EC 2.7.1.6), encoded by k141_198_48 or k141_212_125.
- D-Glucarate → 5-Dehydro-4-deoxy-D-glucarate + H2O in the cytosol. Glucarate dehydratase (EC 4.2.1.40), encoded by k141_240_88 or k141_240_89.
- Galactitol 1-phosphate + NAD+ ⇌ H+ + NADH + D-Tagatose 6-phosphate in the cytosol. Galactitol-1-phosphate dehydrogenase (EC 1.1.1.251), encoded by k141_132_32 or k141_198_3 or k141_274_47 or k141_75_22.
- ATP + D-Tagatose 6-phosphate → ADP + H+ + D-Tagatose 1,6-biphosphate in the cytosol. Phosphofructokinase (EC 2.7.1.11, 2.7.1.144, 2.7.1.56), encoded by k141_104_32 or k141_229_2 or k141_3_18.
- 3-Phosphohydroxypyruvate + H2O → Hydroxypyruvate + Phosphate in the cytosol. 3-phosphohydroxypyruvate phosphatase, encoded by k141_104_122.
- H+ + Hydroxypyruvate + NADH → (R)-Glycerate + NAD+ in the cytosol. Hydroxypyruvate reductase (NADH) (EC 1.1.1.26, 1.1.1.29, 1.1.1.81), encoded by k141_116_14 or k141_200_17 or k141_208_4 or k141_238_111 or k141_240_62.
- H+ + Hydroxypyruvate + NADPH → (R)-Glycerate + NADP+ in the cytosol. Hydroxypyruvate reductase (NADPH) (EC 1.1.1.79, 1.1.1.81), encoded by k141_116_14 or k141_200_17 or k141_238_111.
- Myo-Inositol + O2 ⇌ D-Glucuronate + H2O + H+ in the cytosol. Myo-Inositol:oxygen oxidoreductase (EC 1.13.99.1), encoded by k141_163_154.
- D-Glucuronate ⇌ D-Fructuronate in the cytosol. Glucuronate isomerase (D-glucuronate) (EC 5.3.1.12), encoded by k141_216_6.
- D-Mannonate + NAD+ ⇌ D-Fructuronate + H+ + NADH in the cytosol. Mannonate oxidoreductase (EC 1.1.1.57), encoded by k141_109_39 or k141_13_13.
- H2O + Lactose → D-Galactose + D-Glucose in the cytosol. B-galactosidase (EC 3.2.1.108, 3.2.1.23), encoded by k141_223_3 or k141_49_17 or k141_52_3.
- H2O + Lactose → D-Galactose + D-Glucose in the periplasm. B-galactosidase (EC 3.2.1.108, 3.2.1.23), encoded by k141_49_17.
- L-Lyxose → L-Xylulose in the cytosol. Lyxose isomerase (EC 5.3.1.-), encoded by k141_3_4.
- ATP + L-Xylulose → ADP + H+ + L-Xylulose 5-phosphate in the cytosol. L-xylulokinase (EC 2.7.1.53), encoded by k141_217_25 or k141_273_48.
- D-Malate + NAD+ → CO2 + NADH + Pyruvate in the cytosol. Malate decarboxylating oxidoreductase (decarboxylating) (EC 1.1.1.83), encoded by k141_104_108.
- H2O + 2(alpha-D-Mannosyl-6-phosphate)-D-glycerate → (R)-Glycerate + D-Mannose 6-phosphate in the cytosol. 2-O-alpha-mannosyl-6-phosphate-D-glycerate hydrolase (EC 3.2.1.170), no gene assigned.
- H2O + D-Mannose 6-phosphate → D-Mannose + Phosphate in the cytosol. Mannose 6-phosphate phosphatase, encoded by k141_104_36 or k141_212_57 or k141_220_12 or k141_79_58.
- ATP + D-Mannose → ADP + H+ + D-Mannose 6-phosphate in the cytosol. Hexokinase (D-mannose:ATP) (EC 2.7.1.1, 2.7.1.7), encoded by k141_223_45 or k141_238_25.
- D-Mannose 1-phosphate ⇌ D-Mannose 6-phosphate in the cytosol. Phosphomannomutase (EC 5.4.2.8), encoded by k141_198_45 or k141_63_47.
- H2O + 1-O-methyl-Beta-D-glucuronate → D-Glucuronate + Methanol in the cytosol. 1-O-Methyl-Beta-D-glucuronidase, encoded by k141_247_82.
- Methanol + NAD+ ⇌ Formaldehyde + H+ + NADH in the cytosol. Alcohol dehydrogenase (methanol) (EC 1.1.1.244), encoded by k141_104_41 or k141_217_11 or k141_223_15.
- D-Mannonate → 2-Dehydro-3-deoxy-D-gluconate + H2O in the cytosol. D-mannonate hydrolyase (EC 4.2.1.8), encoded by k141_13_12.
- 2-Oxobutanoate + CoA → Formate + Propanoyl-CoA in the cytosol. 2-Oxobutanoate formate lyase (EC 2.3.1.54), encoded by k141_120_15 or k141_253_60 or k141_47_6 or (k141_120_15 and k141_120_16) or (k141_120_16 and k141_3_56) or (k141_47_6 and k141_47_7) or (k141_47_7 and k141_74_19) or (k141_253_60 and k141_47_6 and k141_47_7).
- Formyl-CoA(4-) + Oxalate ⇌ Formate + Oxalyl-CoA in the cytosol. Formyl-CoA Transferase (EC 2.8.3.16), encoded by k141_153_2.
- H+ + Oxalyl-CoA → CO2 + Formyl-CoA(4-) in the cytosol. Oxalyl-CoA decarboxylase (EC 4.1.1.8), encoded by k141_153_3.
- H+ + NADPH + O2 + Phenylacetyl-CoA → H2O + NADP+ + Ring 1,2-epoxyphenylacetyl-CoA in the cytosol. Ring 1,2-phenylacetyl-CoA epoxidase (NADPH), encoded by k141_212_4.
- Ring 1,2-epoxyphenylacetyl-CoA ⇌ 2-oxepin-2(3H)-ylideneacetyl-CoA in the cytosol. Ring 1,2-epoxyphenylacetyl-CoA isomerase (oxepin-CoA forming), encoded by k141_115_78.
- 2-oxepin-2(3H)-ylideneacetyl-CoA + 2 H2O + NADP+ → 3-oxo-5,6-dehydrosuberyl-CoA + 2 H+ + NADPH in the cytosol. Oxepin-CoA hydrolase/ 3-oxo-5,6-dehydrosuberyl-CoA semialdehyde dehydrogenase (NADP+), no gene assigned.
- 3-oxo-5,6-dehydrosuberyl-CoA + CoA → 2,3-dehydroadipyl-CoA + Acetyl-CoA in the cytosol. 3-oxo-5,6-dehydrosuberyl-CoA thiolase (EC 2.3.1.223), encoded by k141_79_90 or (k141_115_78 and k141_79_90).
- 2,3-dehydroadipyl-CoA + H2O ⇌ (3S)-3-Hydroxyadipyl-CoA in the cytosol. 2,3-dehydroadipyl-CoA hydratase (EC 4.2.1.17), encoded by k141_115_157 or k141_273_75 or k141_79_91.
- Acetoacetate + Acetyl-CoA → Acetoacetyl-CoA + Acetate in the cytosol. Acetyl-CoA:acetoacetyl-CoA transferase (EC 2.8.3.8, 2.8.3.9), encoded by k141_247_2 or (k141_115_31 and k141_115_32).
- Acetyl-CoA + Hexanoate (n-C6:0) → Acetate + Hexanoyl-CoA (n-C6:0CoA) in the cytosol. Acetyl-CoA:hexanoate-CoA transferase (EC 2.8.3.8), encoded by k141_115_31 and k141_115_32.
- 2-Phosphoglycolate + H2O → Glycolate + Phosphate in the cytosol. Phosphoglycolate phosphatase (EC 3.1.3.18), encoded by k141_163_169 or k141_163_42.
- Glycolate + Ubiquinone-8 → Glyoxylate + Ubiquinol-8 in the cytosol. Glycolate oxidase, encoded by k141_34_46 or (k141_34_44 and k141_34_45 and k141_34_46).
- Glycolate + Menaquinone 8 → Glyoxylate + Menaquinol 8 in the cytosol. Glycolate oxidase, encoded by k141_34_46 or (k141_34_44 and k141_34_45 and k141_34_46).
- 2-Demethylmenaquinone 8 + Glycolate → 2-Demethylmenaquinol 8 + Glyoxylate in the cytosol. Glycolate oxidase, encoded by k141_34_46 or (k141_34_44 and k141_34_45 and k141_34_46).
- 6 H2O + Myo-Inositol hexakisphosphate → Myo-Inositol + 6 Phosphate in the periplasm. Phytase (periplasm), encoded by k141_238_145.
- H+ + D-Lactaldehyde + NADPH → (R)-Propane-1,2-diol + NADP+ in the cytosol. Propane-1,2-diol:NADP+ 1-oxidoreductase (EC 1.1.1), encoded by k141_122_24 or k141_214_5.
- H+ + NADH + O2 + Phenylpropanoate → Cis-3-(3-carboxyethyl)-3,5-cyclohexadiene-1,2-diol + NAD+ in the cytosol. Phenylpropanoate Dioxygenase (EC 1.14.12.19), encoded by k141_253_17 and k141_253_18 and k141_253_19 and k141_253_21.
- Cis-3-(3-carboxyethyl)-3,5-cyclohexadiene-1,2-diol + NAD+ → 3-(2,3-Dihydroxyphenyl)propanoate + H+ + NADH in the cytosol. 2,3-dihydroxyphenylpropionate dehydrogenase (EC 1.3.1.87), encoded by k141_253_20.
- H2O + Alpha-D-Ribose 5-phosphate → Phosphate + D-Ribose in the periplasm. Ribose 5-phosphate phosphatase, encoded by k141_223_34 or k141_75_17.
- L-Rhamnose ⇌ L-Rhamnulose in the cytosol. L-rhamnose isomerase (EC 5.3.1.14), encoded by k141_3_4.
- ATP + L-Rhamnulose → ADP + H+ + L-Rhamnulose 1-phosphate in the cytosol. Rhamnulokinase (EC 2.7.1.5), encoded by k141_3_5.
- H2O + D-Ribulose 5-phosphate → Phosphate + D-Ribulose in the cytosol. Ribulose-5-Phosphate Phosphatase, encoded by k141_115_106.
- H2O + Sucrose → D-Fructose + D-Glucose in the cytosol. Sucrose hydrolyzing enzyme (EC 2.4.1.10, 2.4.1.4, 2.4.1.9, 3.2.1.10, 3.2.1.20, 3.2.1.26, 3.2.1.48), encoded by k141_210_12.
- ATP + D-Tagatose-1-phosphate → ADP + 3 H+ + D-Tagatose 1,6-biphosphate in the cytosol. D Tagatose 1 phosphate kinase, encoded by k141_104_32.
- L-tartrate → H2O + Oxaloacetate in the cytosol. L(+)-tartrate dehydratase (EC 4.2.1.32), encoded by k141_52_17 and k141_52_18.
- 2-Oxoglutarate + O2 + Taurine → Aminoacetaldehyde + CO2 + H+ + Sulfite + Succinate in the cytosol. Taurine dioxygenase (EC 1.14.11.17), encoded by k141_223_23.
- H2O + Trehalose → 2 D-Glucose in the periplasm. Alpha,alpha-trehalase (periplasm) (EC 3.2.1.28), encoded by k141_78_39.
- H2O + UDP-N-acetyl-D-galactosamine → N-Acetyl-D-galactosamine 1-phosphate + 2 H+ + UMP in the periplasm. UDP-N-acetyl-D-galactosamine pyrophosphohydrolase (periplasm) (EC 3.6.1.45), encoded by k141_199_3.
- N-Acetyl-D-galactosamine 1-phosphate + H2O → N-Acetyl-D-galactosamine + Phosphate in the periplasm. N-acetyl-D-galactosamine 1-phosphatase (periplasm) (EC 3.1.3.10), no gene assigned.
- H2O + UDP-N-acetyl-D-glucosamine → N-Acetyl-D-glucosamine 1-phosphate + 2 H+ + UMP in the periplasm. UDP-N-acetyl-D-glucosamine pyrophosphohydrolase (periplasm) (EC 3.6.1.45), encoded by k141_199_3.
- H2O + UDPgalactose → Alpha-D-Galactose 1-phosphate + 2 H+ + UMP in the periplasm. UDPgalactose pyrophosphohydrolase (EC 3.6.1.45), encoded by k141_199_3.
- Alpha-D-Galactose 1-phosphate + H2O → D-Galactose + Phosphate in the periplasm. D-galactose 1-phosphatase (EC 3.1.3.94), encoded by k141_238_132.
- H2O + UDPglucose → D-Glucose 1-phosphate + 2 H+ + UMP in the periplasm. UDPglucose pyrophosphohydrolase (EC 3.6.1.45, 3.6.1.8, 3.6.1.9), encoded by k141_199_3.
- H2O + UDP-D-glucuronate → D-Glucuronate 1-phosphate + 2 H+ + UMP in the periplasm. UDP-D-glucuronate pyrophosphohydrolase (periplasm), encoded by k141_199_3.
- H2O + Uridine → D-Ribose + Uracil in the cytosol. Uridine hydrolase (EC 3.2.2.3), encoded by k141_203_30 or k141_264_15 or k141_273_81.
- FAD + Pentanoyl-CoA ⇌ FADH2 + Pent-2-enoyl-CoA in the cytosol. Acyl-CoA dehydrogenase (pentanoyl-CoA), encoded by k141_218_80 or k141_273_72.
- D-Xylose ⇌ D-Xylulose in the cytosol. Xylose isomerase (EC 5.3.1.5), encoded by k141_200_31.
- ATP + D-Xylulose → ADP + H+ + D-Xylulose 5-phosphate in the cytosol. Xylulokinase (EC 2.7.1.17), encoded by k141_200_30 or k141_273_48.
- Gamma-glutamyl-gamma-butyraldehyde + H2O + NADP+ ⇌ Gamma-glutamyl-gamma aminobutyric acid + 2 H+ + NADPH in the cytosol. Gamma-glutamyl-gamma aminobutyric acid dehydrogenase (EC 1.2.1.-), encoded by k141_241_51.
- Gamma-glutamyl-gamma aminobutyric acid + H2O → 4-Aminobutanoate + L-Glutamate in the cytosol. Gamma-glutamyl-gamma-aminobutyric acid hydrolase (EC 3.5.1.94), encoded by k141_241_49.
- ATP + L-Glutamate + Putrescine → ADP + Gamma-glutamyl-putrescine + H+ + Phosphate in the cytosol. Gamma glutamyl putrescine synthase (EC 6.3.1.11), encoded by k141_241_48.
- Gamma-glutamyl-putrescine + H2O + O2 → Gamma-glutamyl-gamma-butyraldehyde + Hydrogen peroxide + Ammonium in the cytosol. Gamma glutamyl putrescine oxidase, encoded by k141_241_52.

Genes: k141_3_29, k141_122_23, k141_200_17, k141_223_9, k141_223_6, k141_240_31, k141_69_121, k141_104_230, k141_217_34, k141_104_43, k141_109_24, k141_116_24, k141_69_56, k141_247_2, k141_115_31, k141_115_32, k141_43_135, k141_261_25, k141_63_3, k141_203_30, k141_264_15, k141_273_81, k141_264_31, k141_74_39, k141_104_41, k141_217_11, k141_223_15, k141_130_2, k141_146_22, k141_150_10, k141_217_13, k141_253_24, k141_120_12, k141_241_51, k141_2_33, k141_104_55, k141_261_43, k141_69_4, k141_122_17, k141_214_5, k141_228_15, k141_223_34, k141_69_34, k141_43_117, k141_43_110, k141_106_17, k141_106_18, k141_43_116, k141_216_7, k141_163_74, k141_63_5, k141_63_6, k141_240_74, k141_273_49, k141_43_12, k141_104_140, k141_115_30, k141_133_13, k141_136_46, k141_150_21, k141_198_11, k141_241_32, k141_267_5, k141_267_9, k141_253_17, k141_253_18, k141_253_19, k141_253_21, k141_220_15, k141_219_3, k141_267_6, k141_64_6, k141_220_16, k141_115_157, k141_273_75, k141_79_91, k141_78_36, k141_78_37, k141_261_14, k141_261_13, k141_78_38, k141_253_20, k141_223_7, k141_115_60, k141_122_24, k141_218_91, k141_227_26, k141_137_31, k141_189_1, k141_43_79, k141_69_113, k141_115_106, k141_212_57, k141_220_12, k141_79_58, k141_240_73, k141_240_76, k141_43_6, k141_69_81, k141_153_2, k141_133_22, k141_253_12, k141_75_17, k141_274_55, k141_264_29, k141_264_32, k141_63_76, k141_238_132, k141_3_66, k141_74_30, k141_137_54, k141_220_17, k141_198_48, k141_212_125, k141_212_126, k141_212_61, k141_225_13, k141_43_81, k141_104_36, k141_241_49, k141_241_52, k141_241_48, k141_74_28, k141_240_88, k141_240_89, k141_132_32, k141_198_3, k141_274_47, k141_75_22, k141_163_168, k141_207_28, k141_3_51, k141_34_46, k141_34_44, k141_34_45, k141_3_28, k141_69_123, k141_163_97, k141_22_32, k141_216_6, k141_223_45, k141_238_25, k141_104_81, k141_146_17, k141_223_8, k141_223_11, k141_228_6, k141_69_82, k141_104_122, k141_116_14, k141_208_4, k141_238_111, k141_240_62, k141_163_154, k141_217_24, k141_43_8, k141_223_3, k141_49_17, k141_52_3, k141_2_9, k141_240_77, k141_3_4, k141_217_4, k141_104_108, k141_189_2, k141_198_44, k141_109_39, k141_13_13, k141_273_72, k141_45_13, k141_212_167, k141_247_82, k141_212_110, k141_234_19, k141_241_22, k141_210_12, k141_163_75, k141_116_5, k141_116_7, k141_13_12, k141_120_15, k141_253_60, k141_47_6, k141_120_16, k141_3_56, k141_47_7, k141_74_19, k141_116_4, k141_153_3, k141_79_90, k141_115_78, k141_212_4, k141_104_32, k141_229_2, k141_3_18, k141_163_169, k141_163_42, k141_198_45, k141_241_63, k141_264_42, k141_274_51, k141_63_47, k141_238_145, k141_104_204, k141_115_109, k141_120_9, k141_74_20, k141_137_29, k141_163_37, k141_115_110, k141_120_4, k141_136_4, k141_273_48, k141_163_43, k141_217_22, k141_273_50, k141_3_5, k141_3_3, k141_69_45, k141_109_12, k141_52_17, k141_52_18, k141_223_23, k141_74_41, k141_146_13, k141_74_34, k141_229_3, k141_104_203, k141_241_62, k141_118_3, k141_78_39, k141_228_5, k141_74_27, k141_199_3, k141_198_52, k141_212_123, k141_274_45, k141_212_124, k141_218_80, k141_217_23, k141_43_7, k141_200_31, k141_200_30, k141_217_25

Subsystem: Alternate Carbon Metabolism